Phospholipid transfer protein (gene PLTP, UniProt P55058, HMDBP02549, locus 20q13.12); also called Lipid transfer protein II (part 3 of 22)

Organism: Homo sapiens

Associated metabolites
PE(18:2(9Z,12Z)/15:0); PE(18:2(9Z,12Z)/16:0); PE(18:2(9Z,12Z)/16:1(9Z)); PE(18:2(9Z,12Z)/18:0); PE(18:2(9Z,12Z)/18:1(11Z)); PE(18:2(9Z,12Z)/18:1(9Z)); PE(18:2(9Z,12Z)/18:2(9Z,12Z)); PE(18:2(9Z,12Z)/18:3(6Z,9Z,12Z)); PE(18:2(9Z,12Z)/18:3(9Z,12Z,15Z)); PE(18:2(9Z,12Z)/18:4(6Z,9Z,12Z,15Z)); PE(18:2(9Z,12Z)/20:0); PE(18:2(9Z,12Z)/20:1(11Z)); PE(18:2(9Z,12Z)/20:2(11Z,14Z)); PE(18:2(9Z,12Z)/20:3(5Z,8Z,11Z)); PE(18:2(9Z,12Z)/20:3(8Z,11Z,14Z)); PE(18:2(9Z,12Z)/20:4(5Z,8Z,11Z,14Z)); PE(18:2(9Z,12Z)/20:4(8Z,11Z,14Z,17Z)); PE(18:2(9Z,12Z)/20:5(5Z,8Z,11Z,14Z,17Z)); PE(18:2(9Z,12Z)/22:0); PE(18:2(9Z,12Z)/22:1(13Z)); PE(18:2(9Z,12Z)/22:2(13Z,16Z)); PE(18:2(9Z,12Z)/22:4(7Z,10Z,13Z,16Z)); PE(18:2(9Z,12Z)/22:5(4Z,7Z,10Z,13Z,16Z)); PE(18:2(9Z,12Z)/22:5(7Z,10Z,13Z,16Z,19Z)); PE(18:2(9Z,12Z)/22:6(4Z,7Z,10Z,13Z,16Z,19Z)); PE(18:2(9Z,12Z)/24:0); PE(18:2(9Z,12Z)/24:1(15Z)); PE(18:2(9Z,12Z)/P-16:0); PE(18:2(9Z,12Z)/P-18:0); PE(18:2(9Z,12Z)/P-18:1(11Z)); PE(18:2(9Z,12Z)/P-18:1(9Z)); PE(18:3(6Z,9Z,12Z)/14:0); PE(18:3(6Z,9Z,12Z)/14:1(9Z)); PE(18:3(6Z,9Z,12Z)/15:0); PE(18:3(6Z,9Z,12Z)/16:0); PE(18:3(6Z,9Z,12Z)/16:1(9Z)); PE(18:3(6Z,9Z,12Z)/18:0); PE(18:3(6Z,9Z,12Z)/18:1(11Z)); PE(18:3(6Z,9Z,12Z)/18:1(9Z)); PE(18:3(6Z,9Z,12Z)/18:2(9Z,12Z)); PE(18:3(6Z,9Z,12Z)/18:3(6Z,9Z,12Z)); PE(18:3(6Z,9Z,12Z)/18:3(9Z,12Z,15Z)); PE(18:3(6Z,9Z,12Z)/18:4(6Z,9Z,12Z,15Z)); PE(18:3(6Z,9Z,12Z)/20:0); PE(18:3(6Z,9Z,12Z)/20:1(11Z)); PE(18:3(6Z,9Z,12Z)/20:2(11Z,14Z)); PE(18:3(6Z,9Z,12Z)/20:3(5Z,8Z,11Z)); PE(18:3(6Z,9Z,12Z)/20:3(8Z,11Z,14Z)); PE(18:3(6Z,9Z,12Z)/20:4(5Z,8Z,11Z,14Z)); PE(18:3(6Z,9Z,12Z)/20:4(8Z,11Z,14Z,17Z)); PE(18:3(6Z,9Z,12Z)/20:5(5Z,8Z,11Z,14Z,17Z)); PE(18:3(6Z,9Z,12Z)/22:0); PE(18:3(6Z,9Z,12Z)/22:1(13Z)); PE(18:3(6Z,9Z,12Z)/22:2(13Z,16Z)); PE(18:3(6Z,9Z,12Z)/22:4(7Z,10Z,13Z,16Z)); PE(18:3(6Z,9Z,12Z)/22:5(4Z,7Z,10Z,13Z,16Z)); PE(18:3(6Z,9Z,12Z)/22:5(7Z,10Z,13Z,16Z,19Z)); PE(18:3(6Z,9Z,12Z)/22:6(4Z,7Z,10Z,13Z,16Z,19Z)); PE(18:3(6Z,9Z,12Z)/24:0); PE(18:3(6Z,9Z,12Z)/24:1(15Z)); PE(18:3(6Z,9Z,12Z)/P-16:0); PE(18:3(6Z,9Z,12Z)/P-18:0); PE(18:3(6Z,9Z,12Z)/P-18:1(11Z)); PE(18:3(6Z,9Z,12Z)/P-18:1(9Z)); PE(18:3(9Z,12Z,15Z)/14:0); PE(18:3(9Z,12Z,15Z)/14:1(9Z)); PE(18:3(9Z,12Z,15Z)/15:0); PE(18:3(9Z,12Z,15Z)/16:0); PE(18:3(9Z,12Z,15Z)/16:1(9Z)); PE(18:3(9Z,12Z,15Z)/18:0); PE(18:3(9Z,12Z,15Z)/18:1(11Z)); PE(18:3(9Z,12Z,15Z)/18:1(9Z)); PE(18:3(9Z,12Z,15Z)/18:2(9Z,12Z)); PE(18:3(9Z,12Z,15Z)/18:3(6Z,9Z,12Z)); PE(18:3(9Z,12Z,15Z)/18:3(9Z,12Z,15Z)); PE(18:3(9Z,12Z,15Z)/18:4(6Z,9Z,12Z,15Z)); PE(18:3(9Z,12Z,15Z)/20:0); PE(18:3(9Z,12Z,15Z)/20:1(11Z)); PE(18:3(9Z,12Z,15Z)/20:2(11Z,14Z)); PE(18:3(9Z,12Z,15Z)/20:3(5Z,8Z,11Z)); PE(18:3(9Z,12Z,15Z)/20:3(8Z,11Z,14Z)); PE(18:3(9Z,12Z,15Z)/20:4(5Z,8Z,11Z,14Z)); PE(18:3(9Z,12Z,15Z)/20:4(8Z,11Z,14Z,17Z)); PE(18:3(9Z,12Z,15Z)/20:5(5Z,8Z,11Z,14Z,17Z)); PE(18:3(9Z,12Z,15Z)/22:0); PE(18:3(9Z,12Z,15Z)/22:1(13Z)); PE(18:3(9Z,12Z,15Z)/22:2(13Z,16Z)); PE(18:3(9Z,12Z,15Z)/22:4(7Z,10Z,13Z,16Z)); PE(18:3(9Z,12Z,15Z)/22:5(4Z,7Z,10Z,13Z,16Z)); PE(18:3(9Z,12Z,15Z)/22:5(7Z,10Z,13Z,16Z,19Z)); PE(18:3(9Z,12Z,15Z)/22:6(4Z,7Z,10Z,13Z,16Z,19Z)); PE(18:3(9Z,12Z,15Z)/24:0); PE(18:3(9Z,12Z,15Z)/24:1(15Z)); PE(18:3(9Z,12Z,15Z)/P-16:0); PE(18:3(9Z,12Z,15Z)/P-18:0); PE(18:3(9Z,12Z,15Z)/P-18:1(11Z)); PE(18:3(9Z,12Z,15Z)/P-18:1(9Z)); PE(18:4(6Z,9Z,12Z,15Z)/14:0); PE(18:4(6Z,9Z,12Z,15Z)/14:1(9Z)); PE(18:4(6Z,9Z,12Z,15Z)/15:0); PE(18:4(6Z,9Z,12Z,15Z)/16:0); PE(18:4(6Z,9Z,12Z,15Z)/16:1(9Z)); PE(18:4(6Z,9Z,12Z,15Z)/18:0); PE(18:4(6Z,9Z,12Z,15Z)/18:1(11Z)); PE(18:4(6Z,9Z,12Z,15Z)/18:1(9Z)); PE(18:4(6Z,9Z,12Z,15Z)/18:2(9Z,12Z)); PE(18:4(6Z,9Z,12Z,15Z)/18:3(6Z,9Z,12Z)); PE(18:4(6Z,9Z,12Z,15Z)/18:3(9Z,12Z,15Z)); PE(18:4(6Z,9Z,12Z,15Z)/18:4(6Z,9Z,12Z,15Z)); PE(18:4(6Z,9Z,12Z,15Z)/20:0); PE(18:4(6Z,9Z,12Z,15Z)/20:1(11Z)); PE(18:4(6Z,9Z,12Z,15Z)/20:2(11Z,14Z)); PE(18:4(6Z,9Z,12Z,15Z)/20:3(5Z,8Z,11Z)); PE(18:4(6Z,9Z,12Z,15Z)/20:3(8Z,11Z,14Z)); PE(18:4(6Z,9Z,12Z,15Z)/20:4(5Z,8Z,11Z,14Z)); PE(18:4(6Z,9Z,12Z,15Z)/20:4(8Z,11Z,14Z,17Z)); PE(18:4(6Z,9Z,12Z,15Z)/20:5(5Z,8Z,11Z,14Z,17Z)); PE(18:4(6Z,9Z,12Z,15Z)/22:0); PE(18:4(6Z,9Z,12Z,15Z)/22:1(13Z)); PE(18:4(6Z,9Z,12Z,15Z)/22:2(13Z,16Z)); PE(18:4(6Z,9Z,12Z,15Z)/22:4(7Z,10Z,13Z,16Z)); PE(18:4(6Z,9Z,12Z,15Z)/22:5(4Z,7Z,10Z,13Z,16Z)); PE(18:4(6Z,9Z,12Z,15Z)/22:5(7Z,10Z,13Z,16Z,19Z)); PE(18:4(6Z,9Z,12Z,15Z)/22:6(4Z,7Z,10Z,13Z,16Z,19Z)); PE(18:4(6Z,9Z,12Z,15Z)/24:0); PE(18:4(6Z,9Z,12Z,15Z)/24:1(15Z)); PE(18:4(6Z,9Z,12Z,15Z)/P-16:0); PE(18:4(6Z,9Z,12Z,15Z)/P-18:0); PE(18:4(6Z,9Z,12Z,15Z)/P-18:1(11Z)); PE(18:4(6Z,9Z,12Z,15Z)/P-18:1(9Z)); PE(20:0/14:0); PE(20:0/14:1(9Z)); PE(20:0/15:0); PE(20:0/16:0); PE(20:0/16:1(9Z)); PE(20:0/18:0); PE(20:0/18:1(11Z)); PE(20:0/18:1(9Z)); PE(20:0/18:2(9Z,12Z)); PE(20:0/18:3(6Z,9Z,12Z)); PE(20:0/18:3(9Z,12Z,15Z)); PE(20:0/18:4(6Z,9Z,12Z,15Z)); PE(20:0/20:0); PE(20:0/20:1(11Z)); PE(20:0/20:2(11Z,14Z)); PE(20:0/20:3(5Z,8Z,11Z)); PE(20:0/20:3(8Z,11Z,14Z)); PE(20:0/20:4(5Z,8Z,11Z,14Z)); PE(20:0/20:4(8Z,11Z,14Z,17Z)); PE(20:0/20:5(5Z,8Z,11Z,14Z,17Z)); PE(20:0/22:0); PE(20:0/22:1(13Z)); PE(20:0/22:2(13Z,16Z)); PE(20:0/22:4(7Z,10Z,13Z,16Z)); PE(20:0/22:5(4Z,7Z,10Z,13Z,16Z)); PE(20:0/22:5(7Z,10Z,13Z,16Z,19Z)); PE(20:0/22:6(4Z,7Z,10Z,13Z,16Z,19Z)); PE(20:0/24:0); PE(20:0/24:1(15Z)); PE(20:0/P-16:0); PE(20:0/P-18:0); PE(20:0/P-18:1(11Z)); PE(20:0/P-18:1(9Z)); PE(20:1(11Z)/14:0); PE(20:1(11Z)/14:1(9Z)); PE(20:1(11Z)/15:0); PE(20:1(11Z)/16:0); PE(20:1(11Z)/16:1(9Z)); PE(20:1(11Z)/18:0); PE(20:1(11Z)/18:1(11Z)); PE(20:1(11Z)/18:1(9Z)); PE(20:1(11Z)/18:2(9Z,12Z)); PE(20:1(11Z)/18:3(6Z,9Z,12Z)); PE(20:1(11Z)/18:3(9Z,12Z,15Z)); PE(20:1(11Z)/18:4(6Z,9Z,12Z,15Z)); PE(20:1(11Z)/20:0); PE(20:1(11Z)/20:1(11Z)); PE(20:1(11Z)/20:2(11Z,14Z)); PE(20:1(11Z)/20:3(5Z,8Z,11Z)); PE(20:1(11Z)/20:3(8Z,11Z,14Z)); PE(20:1(11Z)/20:4(5Z,8Z,11Z,14Z)); PE(20:1(11Z)/20:4(8Z,11Z,14Z,17Z)); PE(20:1(11Z)/20:5(5Z,8Z,11Z,14Z,17Z)); PE(20:1(11Z)/22:0); PE(20:1(11Z)/22:1(13Z)); PE(20:1(11Z)/22:2(13Z,16Z)); PE(20:1(11Z)/22:4(7Z,10Z,13Z,16Z)); PE(20:1(11Z)/22:5(4Z,7Z,10Z,13Z,16Z)); PE(20:1(11Z)/22:5(7Z,10Z,13Z,16Z,19Z)); PE(20:1(11Z)/22:6(4Z,7Z,10Z,13Z,16Z,19Z)); PE(20:1(11Z)/24:0); PE(20:1(11Z)/24:1(15Z)); PE(20:1(11Z)/P-16:0); PE(20:1(11Z)/P-18:0); PE(20:1(11Z)/P-18:1(11Z)); PE(20:1(11Z)/P-18:1(9Z)); PE(20:2(11Z,14Z)/14:0); PE(20:2(11Z,14Z)/14:1(9Z)); PE(20:2(11Z,14Z)/15:0); PE(20:2(11Z,14Z)/16:0); PE(20:2(11Z,14Z)/16:1(9Z)); PE(20:2(11Z,14Z)/18:0); PE(20:2(11Z,14Z)/18:1(11Z)); PE(20:2(11Z,14Z)/18:1(9Z)); PE(20:2(11Z,14Z)/18:2(9Z,12Z)); PE(20:2(11Z,14Z)/18:3(6Z,9Z,12Z)); PE(20:2(11Z,14Z)/18:3(9Z,12Z,15Z)); PE(20:2(11Z,14Z)/18:4(6Z,9Z,12Z,15Z)); PE(20:2(11Z,14Z)/20:0); PE(20:2(11Z,14Z)/20:1(11Z)); PE(20:2(11Z,14Z)/20:2(11Z,14Z)); PE(20:2(11Z,14Z)/20:3(5Z,8Z,11Z)); PE(20:2(11Z,14Z)/20:3(8Z,11Z,14Z)); PE(20:2(11Z,14Z)/20:4(5Z,8Z,11Z,14Z)); PE(20:2(11Z,14Z)/20:4(8Z,11Z,14Z,17Z)); PE(20:2(11Z,14Z)/20:5(5Z,8Z,11Z,14Z,17Z)); PE(20:2(11Z,14Z)/22:0); PE(20:2(11Z,14Z)/22:1(13Z)); PE(20:2(11Z,14Z)/22:2(13Z,16Z)); PE(20:2(11Z,14Z)/22:4(7Z,10Z,13Z,16Z)); PE(20:2(11Z,14Z)/22:5(4Z,7Z,10Z,13Z,16Z)); PE(20:2(11Z,14Z)/22:5(7Z,10Z,13Z,16Z,19Z)); PE(20:2(11Z,14Z)/22:6(4Z,7Z,10Z,13Z,16Z,19Z)); PE(20:2(11Z,14Z)/24:0); PE(20:2(11Z,14Z)/24:1(15Z)); PE(20:2(11Z,14Z)/P-16:0); PE(20:2(11Z,14Z)/P-18:0); PE(20:2(11Z,14Z)/P-18:1(11Z)); PE(20:2(11Z,14Z)/P-18:1(9Z)); PE(20:3(5Z,8Z,11Z)/14:0); PE(20:3(5Z,8Z,11Z)/14:1(9Z)); PE(20:3(5Z,8Z,11Z)/15:0); PE(20:3(5Z,8Z,11Z)/16:0); PE(20:3(5Z,8Z,11Z)/16:1(9Z)); PE(20:3(5Z,8Z,11Z)/18:0); PE(20:3(5Z,8Z,11Z)/18:1(11Z)); PE(20:3(5Z,8Z,11Z)/18:1(9Z)); PE(20:3(5Z,8Z,11Z)/18:2(9Z,12Z)); PE(20:3(5Z,8Z,11Z)/18:3(6Z,9Z,12Z)); PE(20:3(5Z,8Z,11Z)/18:3(9Z,12Z,15Z)); PE(20:3(5Z,8Z,11Z)/18:4(6Z,9Z,12Z,15Z)); PE(20:3(5Z,8Z,11Z)/20:0); PE(20:3(5Z,8Z,11Z)/20:1(11Z)); PE(20:3(5Z,8Z,11Z)/20:2(11Z,14Z)); PE(20:3(5Z,8Z,11Z)/20:3(5Z,8Z,11Z)); PE(20:3(5Z,8Z,11Z)/20:3(8Z,11Z,14Z)); PE(20:3(5Z,8Z,11Z)/20:4(5Z,8Z,11Z,14Z)); PE(20:3(5Z,8Z,11Z)/20:4(8Z,11Z,14Z,17Z)); PE(20:3(5Z,8Z,11Z)/20:5(5Z,8Z,11Z,14Z,17Z)); PE(20:3(5Z,8Z,11Z)/22:0); PE(20:3(5Z,8Z,11Z)/22:1(13Z)); PE(20:3(5Z,8Z,11Z)/22:2(13Z,16Z)); PE(20:3(5Z,8Z,11Z)/22:4(7Z,10Z,13Z,16Z)); PE(20:3(5Z,8Z,11Z)/22:5(4Z,7Z,10Z,13Z,16Z)); PE(20:3(5Z,8Z,11Z)/22:5(7Z,10Z,13Z,16Z,19Z)); PE(20:3(5Z,8Z,11Z)/22:6(4Z,7Z,10Z,13Z,16Z,19Z)); PE(20:3(5Z,8Z,11Z)/24:0); PE(20:3(5Z,8Z,11Z)/24:1(15Z)); PE(20:3(5Z,8Z,11Z)/P-16:0); PE(20:3(5Z,8Z,11Z)/P-18:0); PE(20:3(5Z,8Z,11Z)/P-18:1(11Z)); PE(20:3(5Z,8Z,11Z)/P-18:1(9Z)); PE(20:3(8Z,11Z,14Z)/14:0); PE(20:3(8Z,11Z,14Z)/14:1(9Z)); PE(20:3(8Z,11Z,14Z)/15:0); PE(20:3(8Z,11Z,14Z)/16:0); PE(20:3(8Z,11Z,14Z)/16:1(9Z)); PE(20:3(8Z,11Z,14Z)/18:0); PE(20:3(8Z,11Z,14Z)/18:1(11Z)); PE(20:3(8Z,11Z,14Z)/18:1(9Z)); PE(20:3(8Z,11Z,14Z)/18:2(9Z,12Z)); PE(20:3(8Z,11Z,14Z)/18:3(6Z,9Z,12Z)); PE(20:3(8Z,11Z,14Z)/18:3(9Z,12Z,15Z)); PE(20:3(8Z,11Z,14Z)/18:4(6Z,9Z,12Z,15Z)); PE(20:3(8Z,11Z,14Z)/20:0); PE(20:3(8Z,11Z,14Z)/20:1(11Z)); PE(20:3(8Z,11Z,14Z)/20:2(11Z,14Z)); PE(20:3(8Z,11Z,14Z)/20:3(5Z,8Z,11Z)); PE(20:3(8Z,11Z,14Z)/20:3(8Z,11Z,14Z)); PE(20:3(8Z,11Z,14Z)/20:4(5Z,8Z,11Z,14Z)); PE(20:3(8Z,11Z,14Z)/20:4(8Z,11Z,14Z,17Z)); PE(20:3(8Z,11Z,14Z)/20:5(5Z,8Z,11Z,14Z,17Z)); PE(20:3(8Z,11Z,14Z)/22:0); PE(20:3(8Z,11Z,14Z)/22:1(13Z)); PE(20:3(8Z,11Z,14Z)/22:2(13Z,16Z)); PE(20:3(8Z,11Z,14Z)/22:4(7Z,10Z,13Z,16Z)); PE(20:3(8Z,11Z,14Z)/22:5(4Z,7Z,10Z,13Z,16Z)); PE(20:3(8Z,11Z,14Z)/22:5(7Z,10Z,13Z,16Z,19Z)); PE(20:3(8Z,11Z,14Z)/22:6(4Z,7Z,10Z,13Z,16Z,19Z)); PE(20:3(8Z,11Z,14Z)/24:0); PE(20:3(8Z,11Z,14Z)/24:1(15Z)); PE(20:3(8Z,11Z,14Z)/P-16:0); PE(20:3(8Z,11Z,14Z)/P-18:0); PE(20:3(8Z,11Z,14Z)/P-18:1(11Z)); PE(20:3(8Z,11Z,14Z)/P-18:1(9Z)); PE(20:4(5Z,8Z,11Z,14Z)/14:0); PE(20:4(5Z,8Z,11Z,14Z)/14:1(9Z)); PE(20:4(5Z,8Z,11Z,14Z)/15:0); PE(20:4(5Z,8Z,11Z,14Z)/16:0); PE(20:4(5Z,8Z,11Z,14Z)/16:1(9Z)); PE(20:4(5Z,8Z,11Z,14Z)/18:0); PE(20:4(5Z,8Z,11Z,14Z)/18:1(11Z)); PE(20:4(5Z,8Z,11Z,14Z)/18:1(9Z)); PE(20:4(5Z,8Z,11Z,14Z)/18:2(9Z,12Z)); PE(20:4(5Z,8Z,11Z,14Z)/18:3(6Z,9Z,12Z)); PE(20:4(5Z,8Z,11Z,14Z)/18:3(9Z,12Z,15Z)); PE(20:4(5Z,8Z,11Z,14Z)/18:4(6Z,9Z,12Z,15Z)); PE(20:4(5Z,8Z,11Z,14Z)/20:0); PE(20:4(5Z,8Z,11Z,14Z)/20:1(11Z)); PE(20:4(5Z,8Z,11Z,14Z)/20:2(11Z,14Z)); PE(20:4(5Z,8Z,11Z,14Z)/20:3(5Z,8Z,11Z)); PE(20:4(5Z,8Z,11Z,14Z)/20:3(8Z,11Z,14Z)); PE(20:4(5Z,8Z,11Z,14Z)/20:4(5Z,8Z,11Z,14Z)); PE(20:4(5Z,8Z,11Z,14Z)/20:4(8Z,11Z,14Z,17Z)); PE(20:4(5Z,8Z,11Z,14Z)/20:5(5Z,8Z,11Z,14Z,17Z)); PE(20:4(5Z,8Z,11Z,14Z)/22:0); PE(20:4(5Z,8Z,11Z,14Z)/22:1(13Z)); PE(20:4(5Z,8Z,11Z,14Z)/22:2(13Z,16Z)); PE(20:4(5Z,8Z,11Z,14Z)/22:4(7Z,10Z,13Z,16Z)); PE(20:4(5Z,8Z,11Z,14Z)/22:5(4Z,7Z,10Z,13Z,16Z)); PE(20:4(5Z,8Z,11Z,14Z)/22:5(7Z,10Z,13Z,16Z,19Z)); PE(20:4(5Z,8Z,11Z,14Z)/22:6(4Z,7Z,10Z,13Z,16Z,19Z)); PE(20:4(5Z,8Z,11Z,14Z)/24:0); PE(20:4(5Z,8Z,11Z,14Z)/24:1(15Z)); PE(20:4(5Z,8Z,11Z,14Z)/P-16:0); PE(20:4(5Z,8Z,11Z,14Z)/P-18:0); PE(20:4(5Z,8Z,11Z,14Z)/P-18:1(11Z)); PE(20:4(5Z,8Z,11Z,14Z)/P-18:1(9Z)); PE(20:4(8Z,11Z,14Z,17Z)/14:0); PE(20:4(8Z,11Z,14Z,17Z)/14:1(9Z)); PE(20:4(8Z,11Z,14Z,17Z)/15:0); PE(20:4(8Z,11Z,14Z,17Z)/16:0); PE(20:4(8Z,11Z,14Z,17Z)/16:1(9Z)); PE(20:4(8Z,11Z,14Z,17Z)/18:0); PE(20:4(8Z,11Z,14Z,17Z)/18:1(11Z)); PE(20:4(8Z,11Z,14Z,17Z)/18:1(9Z)); PE(20:4(8Z,11Z,14Z,17Z)/18:2(9Z,12Z)); PE(20:4(8Z,11Z,14Z,17Z)/18:3(6Z,9Z,12Z)); PE(20:4(8Z,11Z,14Z,17Z)/18:3(9Z,12Z,15Z)); PE(20:4(8Z,11Z,14Z,17Z)/18:4(6Z,9Z,12Z,15Z)); PE(20:4(8Z,11Z,14Z,17Z)/20:0); PE(20:4(8Z,11Z,14Z,17Z)/20:1(11Z)); PE(20:4(8Z,11Z,14Z,17Z)/20:2(11Z,14Z)); PE(20:4(8Z,11Z,14Z,17Z)/20:3(5Z,8Z,11Z)); PE(20:4(8Z,11Z,14Z,17Z)/20:3(8Z,11Z,14Z)); PE(20:4(8Z,11Z,14Z,17Z)/20:4(5Z,8Z,11Z,14Z)); PE(20:4(8Z,11Z,14Z,17Z)/20:4(8Z,11Z,14Z,17Z)); PE(20:4(8Z,11Z,14Z,17Z)/20:5(5Z,8Z,11Z,14Z,17Z)); PE(20:4(8Z,11Z,14Z,17Z)/22:0); PE(20:4(8Z,11Z,14Z,17Z)/22:1(13Z)); PE(20:4(8Z,11Z,14Z,17Z)/22:2(13Z,16Z)); PE(20:4(8Z,11Z,14Z,17Z)/22:4(7Z,10Z,13Z,16Z)); PE(20:4(8Z,11Z,14Z,17Z)/22:5(4Z,7Z,10Z,13Z,16Z)); PE(20:4(8Z,11Z,14Z,17Z)/22:5(7Z,10Z,13Z,16Z,19Z)); PE(20:4(8Z,11Z,14Z,17Z)/22:6(4Z,7Z,10Z,13Z,16Z,19Z)); PE(20:4(8Z,11Z,14Z,17Z)/24:0); PE(20:4(8Z,11Z,14Z,17Z)/24:1(15Z)); PE(20:4(8Z,11Z,14Z,17Z)/P-16:0); PE(20:4(8Z,11Z,14Z,17Z)/P-18:0); PE(20:4(8Z,11Z,14Z,17Z)/P-18:1(11Z)); PE(20:4(8Z,11Z,14Z,17Z)/P-18:1(9Z)); PE(20:5(5Z,8Z,11Z,14Z,17Z)/14:0); PE(20:5(5Z,8Z,11Z,14Z,17Z)/14:1(9Z)); PE(20:5(5Z,8Z,11Z,14Z,17Z)/15:0); PE(20:5(5Z,8Z,11Z,14Z,17Z)/16:0); PE(20:5(5Z,8Z,11Z,14Z,17Z)/16:1(9Z)); PE(20:5(5Z,8Z,11Z,14Z,17Z)/18:0); PE(20:5(5Z,8Z,11Z,14Z,17Z)/18:1(11Z)); PE(20:5(5Z,8Z,11Z,14Z,17Z)/18:1(9Z)); PE(20:5(5Z,8Z,11Z,14Z,17Z)/18:2(9Z,12Z)); PE(20:5(5Z,8Z,11Z,14Z,17Z)/18:3(6Z,9Z,12Z)); PE(20:5(5Z,8Z,11Z,14Z,17Z)/18:3(9Z,12Z,15Z)); PE(20:5(5Z,8Z,11Z,14Z,17Z)/18:4(6Z,9Z,12Z,15Z)); PE(20:5(5Z,8Z,11Z,14Z,17Z)/20:0); PE(20:5(5Z,8Z,11Z,14Z,17Z)/20:1(11Z)); PE(20:5(5Z,8Z,11Z,14Z,17Z)/20:2(11Z,14Z)); PE(20:5(5Z,8Z,11Z,14Z,17Z)/20:3(5Z,8Z,11Z)); PE(20:5(5Z,8Z,11Z,14Z,17Z)/20:3(8Z,11Z,14Z)); PE(20:5(5Z,8Z,11Z,14Z,17Z)/20:4(5Z,8Z,11Z,14Z)); PE(20:5(5Z,8Z,11Z,14Z,17Z)/20:4(8Z,11Z,14Z,17Z)); PE(20:5(5Z,8Z,11Z,14Z,17Z)/20:5(5Z,8Z,11Z,14Z,17Z)); PE(20:5(5Z,8Z,11Z,14Z,17Z)/22:0); PE(20:5(5Z,8Z,11Z,14Z,17Z)/22:1(13Z)); PE(20:5(5Z,8Z,11Z,14Z,17Z)/22:2(13Z,16Z)); PE(20:5(5Z,8Z,11Z,14Z,17Z)/22:4(7Z,10Z,13Z,16Z)); PE(20:5(5Z,8Z,11Z,14Z,17Z)/22:5(4Z,7Z,10Z,13Z,16Z)); PE(20:5(5Z,8Z,11Z,14Z,17Z)/22:5(7Z,10Z,13Z,16Z,19Z)); PE(20:5(5Z,8Z,11Z,14Z,17Z)/22:6(4Z,7Z,10Z,13Z,16Z,19Z)); PE(20:5(5Z,8Z,11Z,14Z,17Z)/24:0); PE(20:5(5Z,8Z,11Z,14Z,17Z)/24:1(15Z)); PE(20:5(5Z,8Z,11Z,14Z,17Z)/P-16:0); PE(20:5(5Z,8Z,11Z,14Z,17Z)/P-18:0); PE(20:5(5Z,8Z,11Z,14Z,17Z)/P-18:1(11Z)); PE(20:5(5Z,8Z,11Z,14Z,17Z)/P-18:1(9Z)); PE(22:0/14:0); PE(22:0/14:1(9Z)); PE(22:0/15:0); PE(22:0/16:0); PE(22:0/16:1(9Z)); PE(22:0/18:0); PE(22:0/18:1(11Z)); PE(22:0/18:1(9Z)); PE(22:0/18:2(9Z,12Z)); PE(22:0/18:3(6Z,9Z,12Z)); PE(22:0/18:3(9Z,12Z,15Z)); PE(22:0/18:4(6Z,9Z,12Z,15Z)); PE(22:0/20:0); PE(22:0/20:1(11Z)); PE(22:0/20:2(11Z,14Z)); PE(22:0/20:3(5Z,8Z,11Z)); PE(22:0/20:3(8Z,11Z,14Z)); PE(22:0/20:4(5Z,8Z,11Z,14Z)); PE(22:0/20:4(8Z,11Z,14Z,17Z)); PE(22:0/20:5(5Z,8Z,11Z,14Z,17Z)); PE(22:0/22:0); PE(22:0/22:1(13Z)); PE(22:0/22:2(13Z,16Z)); PE(22:0/22:4(7Z,10Z,13Z,16Z)); PE(22:0/22:5(4Z,7Z,10Z,13Z,16Z)); PE(22:0/22:5(7Z,10Z,13Z,16Z,19Z)); PE(22:0/22:6(4Z,7Z,10Z,13Z,16Z,19Z)); PE(22:0/24:0); PE(22:0/24:1(15Z)); PE(22:0/P-16:0); PE(22:0/P-18:0); PE(22:0/P-18:1(11Z)); PE(22:0/P-18:1(9Z)); PE(22:1(13Z)/14:0); PE(22:1(13Z)/14:1(9Z)); PE(22:1(13Z)/15:0); PE(22:1(13Z)/16:0); PE(22:1(13Z)/16:1(9Z)); PE(22:1(13Z)/18:0); PE(22:1(13Z)/18:1(11Z)); PE(22:1(13Z)/18:1(9Z)); PE(22:1(13Z)/18:2(9Z,12Z)); PE(22:1(13Z)/18:3(6Z,9Z,12Z)); PE(22:1(13Z)/18:3(9Z,12Z,15Z)); PE(22:1(13Z)/18:4(6Z,9Z,12Z,15Z)); PE(22:1(13Z)/20:0); PE(22:1(13Z)/20:1(11Z)); PE(22:1(13Z)/20:2(11Z,14Z)); PE(22:1(13Z)/20:3(5Z,8Z,11Z)); PE(22:1(13Z)/20:3(8Z,11Z,14Z)); PE(22:1(13Z)/20:4(5Z,8Z,11Z,14Z)); PE(22:1(13Z)/20:4(8Z,11Z,14Z,17Z)); PE(22:1(13Z)/20:5(5Z,8Z,11Z,14Z,17Z)); PE(22:1(13Z)/22:0); PE(22:1(13Z)/22:1(13Z)); PE(22:1(13Z)/22:2(13Z,16Z)); PE(22:1(13Z)/22:4(7Z,10Z,13Z,16Z)); PE(22:1(13Z)/22:5(4Z,7Z,10Z,13Z,16Z)); PE(22:1(13Z)/22:5(7Z,10Z,13Z,16Z,19Z)); PE(22:1(13Z)/22:6(4Z,7Z,10Z,13Z,16Z,19Z)); PE(22:1(13Z)/24:0); PE(22:1(13Z)/24:1(15Z)); PE(22:1(13Z)/P-16:0); PE(22:1(13Z)/P-18:0); PE(22:1(13Z)/P-18:1(11Z)); PE(22:1(13Z)/P-18:1(9Z)); PE(22:2(13Z,16Z)/14:0); PE(22:2(13Z,16Z)/14:1(9Z)); PE(22:2(13Z,16Z)/15:0); PE(22:2(13Z,16Z)/16:0); PE(22:2(13Z,16Z)/16:1(9Z)); PE(22:2(13Z,16Z)/18:0); PE(22:2(13Z,16Z)/18:1(11Z)); PE(22:2(13Z,16Z)/18:1(9Z)); PE(22:2(13Z,16Z)/18:2(9Z,12Z)); PE(22:2(13Z,16Z)/18:3(6Z,9Z,12Z)); PE(22:2(13Z,16Z)/18:3(9Z,12Z,15Z)); PE(22:2(13Z,16Z)/18:4(6Z,9Z,12Z,15Z)); PE(22:2(13Z,16Z)/20:0); PE(22:2(13Z,16Z)/20:1(11Z)); PE(22:2(13Z,16Z)/20:2(11Z,14Z)); PE(22:2(13Z,16Z)/20:3(5Z,8Z,11Z)); PE(22:2(13Z,16Z)/20:3(8Z,11Z,14Z)); PE(22:2(13Z,16Z)/20:4(5Z,8Z,11Z,14Z)); PE(22:2(13Z,16Z)/20:4(8Z,11Z,14Z,17Z)); PE(22:2(13Z,16Z)/20:5(5Z,8Z,11Z,14Z,17Z)); PE(22:2(13Z,16Z)/22:0); PE(22:2(13Z,16Z)/22:1(13Z)); PE(22:2(13Z,16Z)/22:2(13Z,16Z)); PE(22:2(13Z,16Z)/22:4(7Z,10Z,13Z,16Z)); PE(22:2(13Z,16Z)/22:5(4Z,7Z,10Z,13Z,16Z)); PE(22:2(13Z,16Z)/22:5(7Z,10Z,13Z,16Z,19Z)); PE(22:2(13Z,16Z)/22:6(4Z,7Z,10Z,13Z,16Z,19Z)); PE(22:2(13Z,16Z)/24:0); PE(22:2(13Z,16Z)/24:1(15Z)); PE(22:2(13Z,16Z)/P-16:0); PE(22:2(13Z,16Z)/P-18:0); PE(22:2(13Z,16Z)/P-18:1(11Z)); PE(22:2(13Z,16Z)/P-18:1(9Z)); PE(22:4(7Z,10Z,13Z,16Z)/14:0); PE(22:4(7Z,10Z,13Z,16Z)/14:1(9Z)); PE(22:4(7Z,10Z,13Z,16Z)/15:0); PE(22:4(7Z,10Z,13Z,16Z)/16:0); PE(22:4(7Z,10Z,13Z,16Z)/16:1(9Z)); PE(22:4(7Z,10Z,13Z,16Z)/18:0); PE(22:4(7Z,10Z,13Z,16Z)/18:1(11Z)); PE(22:4(7Z,10Z,13Z,16Z)/18:1(9Z)); PE(22:4(7Z,10Z,13Z,16Z)/18:2(9Z,12Z)); PE(22:4(7Z,10Z,13Z,16Z)/18:3(6Z,9Z,12Z)); PE(22:4(7Z,10Z,13Z,16Z)/18:3(9Z,12Z,15Z)); PE(22:4(7Z,10Z,13Z,16Z)/18:4(6Z,9Z,12Z,15Z)); PE(22:4(7Z,10Z,13Z,16Z)/20:0); PE(22:4(7Z,10Z,13Z,16Z)/20:1(11Z)); PE(22:4(7Z,10Z,13Z,16Z)/20:2(11Z,14Z)); PE(22:4(7Z,10Z,13Z,16Z)/20:3(5Z,8Z,11Z)); PE(22:4(7Z,10Z,13Z,16Z)/20:4(5Z,8Z,11Z,14Z)); PE(22:4(7Z,10Z,13Z,16Z)/20:4(8Z,11Z,14Z,17Z)); PE(22:4(7Z,10Z,13Z,16Z)/20:5(5Z,8Z,11Z,14Z,17Z)); PE(22:4(7Z,10Z,13Z,16Z)/22:0); PE(22:4(7Z,10Z,13Z,16Z)/22:1(13Z)); PE(22:4(7Z,10Z,13Z,16Z)/22:2(13Z,16Z)); PE(22:4(7Z,10Z,13Z,16Z)/22:4(7Z,10Z,13Z,16Z)); PE(22:4(7Z,10Z,13Z,16Z)/22:5(4Z,7Z,10Z,13Z,16Z)); PE(22:4(7Z,10Z,13Z,16Z)/22:5(7Z,10Z,13Z,16Z,19Z)); PE(22:4(7Z,10Z,13Z,16Z)/22:6(4Z,7Z,10Z,13Z,16Z,19Z)); PE(22:4(7Z,10Z,13Z,16Z)/24:0); PE(22:4(7Z,10Z,13Z,16Z)/24:1(15Z)); PE(22:4(7Z,10Z,13Z,16Z)/20:3(8Z,11Z,14Z)); PE(22:4(7Z,10Z,13Z,16Z)/P-16:0); PE(22:4(7Z,10Z,13Z,16Z)/P-18:0); PE(22:4(7Z,10Z,13Z,16Z)/P-18:1(11Z)); PE(22:4(7Z,10Z,13Z,16Z)/P-18:1(9Z)); PE(22:5(4Z,7Z,10Z,13Z,16Z)/14:0); PE(22:5(4Z,7Z,10Z,13Z,16Z)/14:1(9Z)); PE(22:5(4Z,7Z,10Z,13Z,16Z)/15:0); PE(22:5(4Z,7Z,10Z,13Z,16Z)/16:0); PE(22:5(4Z,7Z,10Z,13Z,16Z)/16:1(9Z)); PE(22:5(4Z,7Z,10Z,13Z,16Z)/18:0); PE(22:5(4Z,7Z,10Z,13Z,16Z)/18:1(11Z)); PE(22:5(4Z,7Z,10Z,13Z,16Z)/18:1(9Z)); PE(22:5(4Z,7Z,10Z,13Z,16Z)/18:2(9Z,12Z)); PE(22:5(4Z,7Z,10Z,13Z,16Z)/18:3(6Z,9Z,12Z)); PE(22:5(4Z,7Z,10Z,13Z,16Z)/18:3(9Z,12Z,15Z)); PE(22:5(4Z,7Z,10Z,13Z,16Z)/18:4(6Z,9Z,12Z,15Z)); PE(22:5(4Z,7Z,10Z,13Z,16Z)/20:0); PE(22:5(4Z,7Z,10Z,13Z,16Z)/20:1(11Z)); PE(22:5(4Z,7Z,10Z,13Z,16Z)/20:2(11Z,14Z)); PE(22:5(4Z,7Z,10Z,13Z,16Z)/20:3(5Z,8Z,11Z)); PE(22:5(4Z,7Z,10Z,13Z,16Z)/20:3(8Z,11Z,14Z)); PE(22:5(4Z,7Z,10Z,13Z,16Z)/20:4(5Z,8Z,11Z,14Z)); PE(22:5(4Z,7Z,10Z,13Z,16Z)/20:4(8Z,11Z,14Z,17Z)); PE(22:5(4Z,7Z,10Z,13Z,16Z)/20:5(5Z,8Z,11Z,14Z,17Z)); PE(22:5(4Z,7Z,10Z,13Z,16Z)/22:0); PE(22:5(4Z,7Z,10Z,13Z,16Z)/22:1(13Z)); PE(22:5(4Z,7Z,10Z,13Z,16Z)/22:2(13Z,16Z)); PE(22:5(4Z,7Z,10Z,13Z,16Z)/22:4(7Z,10Z,13Z,16Z)); PE(22:5(4Z,7Z,10Z,13Z,16Z)/22:5(4Z,7Z,10Z,13Z,16Z)); PE(22:5(4Z,7Z,10Z,13Z,16Z)/22:5(7Z,10Z,13Z,16Z,19Z)); PE(22:5(4Z,7Z,10Z,13Z,16Z)/22:6(4Z,7Z,10Z,13Z,16Z,19Z)); PE(22:5(4Z,7Z,10Z,13Z,16Z)/24:0); PE(22:5(4Z,7Z,10Z,13Z,16Z)/24:1(15Z)); PE(22:5(4Z,7Z,10Z,13Z,16Z)/P-16:0); PE(22:5(4Z,7Z,10Z,13Z,16Z)/P-18:0); PE(22:5(4Z,7Z,10Z,13Z,16Z)/P-18:1(11Z)); PE(22:5(4Z,7Z,10Z,13Z,16Z)/P-18:1(9Z)); PE(22:5(7Z,10Z,13Z,16Z,19Z)/14:0); PE(22:5(7Z,10Z,13Z,16Z,19Z)/14:1(9Z)); PE(22:5(7Z,10Z,13Z,16Z,19Z)/15:0); PE(22:5(7Z,10Z,13Z,16Z,19Z)/16:0); PE(22:5(7Z,10Z,13Z,16Z,19Z)/16:1(9Z)); PE(22:5(7Z,10Z,13Z,16Z,19Z)/18:0); PE(22:5(7Z,10Z,13Z,16Z,19Z)/18:1(11Z)); PE(22:5(7Z,10Z,13Z,16Z,19Z)/18:1(9Z)); PE(22:5(7Z,10Z,13Z,16Z,19Z)/18:2(9Z,12Z)); PE(22:5(7Z,10Z,13Z,16Z,19Z)/18:3(6Z,9Z,12Z)); PE(22:5(7Z,10Z,13Z,16Z,19Z)/18:3(9Z,12Z,15Z)); PE(22:5(7Z,10Z,13Z,16Z,19Z)/18:4(6Z,9Z,12Z,15Z)); PE(22:5(7Z,10Z,13Z,16Z,19Z)/20:0); PE(22:5(7Z,10Z,13Z,16Z,19Z)/20:1(11Z)); PE(22:5(7Z,10Z,13Z,16Z,19Z)/20:2(11Z,14Z)); PE(22:5(7Z,10Z,13Z,16Z,19Z)/20:3(5Z,8Z,11Z)); PE(22:5(7Z,10Z,13Z,16Z,19Z)/20:3(8Z,11Z,14Z)); PE(22:5(7Z,10Z,13Z,16Z,19Z)/20:4(5Z,8Z,11Z,14Z)); PE(22:5(7Z,10Z,13Z,16Z,19Z)/20:4(8Z,11Z,14Z,17Z)); PE(22:5(7Z,10Z,13Z,16Z,19Z)/20:5(5Z,8Z,11Z,14Z,17Z)); PE(22:5(7Z,10Z,13Z,16Z,19Z)/22:0); PE(22:5(7Z,10Z,13Z,16Z,19Z)/22:1(13Z)); PE(22:5(7Z,10Z,13Z,16Z,19Z)/22:2(13Z,16Z)); PE(22:5(7Z,10Z,13Z,16Z,19Z)/22:4(7Z,10Z,13Z,16Z)); PE(22:5(7Z,10Z,13Z,16Z,19Z)/22:5(4Z,7Z,10Z,13Z,16Z)); PE(22:5(7Z,10Z,13Z,16Z,19Z)/22:5(7Z,10Z,13Z,16Z,19Z)); PE(22:5(7Z,10Z,13Z,16Z,19Z)/22:6(4Z,7Z,10Z,13Z,16Z,19Z)); PE(22:5(7Z,10Z,13Z,16Z,19Z)/24:0); PE(22:5(7Z,10Z,13Z,16Z,19Z)/24:1(15Z)); PE(22:5(7Z,10Z,13Z,16Z,19Z)/P-16:0); PE(22:5(7Z,10Z,13Z,16Z,19Z)/P-18:0); PE(22:5(7Z,10Z,13Z,16Z,19Z)/P-18:1(11Z)); PE(22:5(7Z,10Z,13Z,16Z,19Z)/P-18:1(9Z)); PE(22:6(4Z,7Z,10Z,13Z,16Z,19Z)/14:0); PE(22:6(4Z,7Z,10Z,13Z,16Z,19Z)/14:1(9Z)); PE(22:6(4Z,7Z,10Z,13Z,16Z,19Z)/15:0); PE(22:6(4Z,7Z,10Z,13Z,16Z,19Z)/16:0); PE(22:6(4Z,7Z,10Z,13Z,16Z,19Z)/16:1(9Z)); PE(22:6(4Z,7Z,10Z,13Z,16Z,19Z)/18:0); PE(22:6(4Z,7Z,10Z,13Z,16Z,19Z)/18:1(11Z)); PE(22:6(4Z,7Z,10Z,13Z,16Z,19Z)/18:1(9Z)); PE(22:6(4Z,7Z,10Z,13Z,16Z,19Z)/18:2(9Z,12Z)); PE(22:6(4Z,7Z,10Z,13Z,16Z,19Z)/18:3(6Z,9Z,12Z)); PE(22:6(4Z,7Z,10Z,13Z,16Z,19Z)/18:3(9Z,12Z,15Z)); PE(22:6(4Z,7Z,10Z,13Z,16Z,19Z)/18:4(6Z,9Z,12Z,15Z)); PE(22:6(4Z,7Z,10Z,13Z,16Z,19Z)/20:0); PE(22:6(4Z,7Z,10Z,13Z,16Z,19Z)/20:1(11Z)); PE(22:6(4Z,7Z,10Z,13Z,16Z,19Z)/20:2(11Z,14Z)); PE(22:6(4Z,7Z,10Z,13Z,16Z,19Z)/20:3(5Z,8Z,11Z)); PE(22:6(4Z,7Z,10Z,13Z,16Z,19Z)/20:3(8Z,11Z,14Z)); PE(22:6(4Z,7Z,10Z,13Z,16Z,19Z)/20:4(5Z,8Z,11Z,14Z)); PE(22:6(4Z,7Z,10Z,13Z,16Z,19Z)/20:4(8Z,11Z,14Z,17Z)); PE(22:6(4Z,7Z,10Z,13Z,16Z,19Z)/20:5(5Z,8Z,11Z,14Z,17Z)); PE(22:6(4Z,7Z,10Z,13Z,16Z,19Z)/22:0); PE(22:6(4Z,7Z,10Z,13Z,16Z,19Z)/22:1(13Z)); PE(22:6(4Z,7Z,10Z,13Z,16Z,19Z)/22:2(13Z,16Z)); PE(22:6(4Z,7Z,10Z,13Z,16Z,19Z)/22:4(7Z,10Z,13Z,16Z)); PE(22:6(4Z,7Z,10Z,13Z,16Z,19Z)/22:5(4Z,7Z,10Z,13Z,16Z)); PE(22:6(4Z,7Z,10Z,13Z,16Z,19Z)/22:5(7Z,10Z,13Z,16Z,19Z)); PE(22:6(4Z,7Z,10Z,13Z,16Z,19Z)/22:6(4Z,7Z,10Z,13Z,16Z,19Z)); PE(22:6(4Z,7Z,10Z,13Z,16Z,19Z)/24:0); PE(22:6(4Z,7Z,10Z,13Z,16Z,19Z)/24:1(15Z)); PE(22:6(4Z,7Z,10Z,13Z,16Z,19Z)/P-16:0); PE(22:6(4Z,7Z,10Z,13Z,16Z,19Z)/P-18:0); PE(22:6(4Z,7Z,10Z,13Z,16Z,19Z)/P-18:1(11Z)); PE(22:6(4Z,7Z,10Z,13Z,16Z,19Z)/P-18:1(9Z)); PE(24:0/14:0); PE(24:0/14:1(9Z)); PE(24:0/15:0); PE(24:0/16:0); PE(24:0/16:1(9Z)); PE(24:0/18:0); PE(24:0/18:1(11Z)); PE(24:0/18:1(9Z)); PE(24:0/18:2(9Z,12Z)); PE(24:0/18:3(6Z,9Z,12Z)); PE(24:0/18:3(9Z,12Z,15Z)); PE(24:0/18:4(6Z,9Z,12Z,15Z)); PE(24:0/20:0); PE(24:0/20:1(11Z)); PE(24:0/20:2(11Z,14Z)); PE(24:0/20:3(5Z,8Z,11Z)); PE(24:0/20:3(8Z,11Z,14Z)); PE(24:0/20:4(5Z,8Z,11Z,14Z)); PE(24:0/20:4(8Z,11Z,14Z,17Z)); PE(24:0/20:5(5Z,8Z,11Z,14Z,17Z)); PE(24:0/22:0); PE(24:0/22:1(13Z)); PE(24:0/22:2(13Z,16Z)); PE(24:0/22:4(7Z,10Z,13Z,16Z)); PE(24:0/22:5(4Z,7Z,10Z,13Z,16Z)); PE(24:0/22:5(7Z,10Z,13Z,16Z,19Z)); PE(24:0/22:6(4Z,7Z,10Z,13Z,16Z,19Z)); PE(24:0/24:0); PE(24:0/24:1(15Z)); PE(24:0/P-16:0); PE(24:0/P-18:0); PE(24:0/P-18:1(11Z)); PE(24:0/P-18:1(9Z)); PE(24:1(15Z)/14:0); PE(24:1(15Z)/14:1(9Z)); PE(24:1(15Z)/15:0); PE(24:1(15Z)/16:0); PE(24:1(15Z)/16:1(9Z)); PE(24:1(15Z)/18:0); PE(24:1(15Z)/18:1(11Z)); PE(24:1(15Z)/18:1(9Z)); PE(24:1(15Z)/18:2(9Z,12Z)); PE(24:1(15Z)/18:3(6Z,9Z,12Z)); PE(24:1(15Z)/18:3(9Z,12Z,15Z)); PE(24:1(15Z)/18:4(6Z,9Z,12Z,15Z)); PE(24:1(15Z)/20:0); PE(24:1(15Z)/20:1(11Z)); PE(24:1(15Z)/20:2(11Z,14Z)); PE(24:1(15Z)/20:3(5Z,8Z,11Z)); PE(24:1(15Z)/20:3(8Z,11Z,14Z)); PE(24:1(15Z)/20:4(5Z,8Z,11Z,14Z)); PE(24:1(15Z)/20:4(8Z,11Z,14Z,17Z)); PE(24:1(15Z)/20:5(5Z,8Z,11Z,14Z,17Z)); PE(24:1(15Z)/22:0); PE(24:1(15Z)/22:1(13Z))